1316254.3 (emmamglass/Bacterial_Pathogens_GENRE_Database): Aminoacyl-tRNA biosynthesis
Organism: Veillonella parvula HSIVP1
21 reactions and 28 genes.
The model file names no subsystems; reactions are grouped by the subsystem or pathway that their identifiers have in BiGG, VMH, KEGG or MetaCyc, so a group may be only a fragment of its pathway.
Identifiers like arh:AHiyo8_14170 are KEGG genes, often of other species, which seem to stand in for this genome's matching genes.

1. L-Proline:tRNA(Pro) ligase (AMP-forming) (rxn06445_c), EC 6.1.1.15
   tRNA(Pro) + L-Proline + ATP ⇌ L-Prolyl-tRNA(Pro) + PPi + AMP + 2 H+  (cytosol)
   Genes: arh:AHiyo8_14170 or vpr:Vpar_0866

2. Aspartyl-tRNA synthetase (rxn30161_c), EC 6.1.1.12, 6.1.1.23
   tRNA(Asp) + ATP + L-Aspartate ⇌ L-Aspartyl-tRNA(Asp) + PPi + AMP + H+  (cytosol)
   Genes: vpr:Vpar_1207

3. L-Cysteine:tRNA(Cys) ligase (AMP-forming) (rxn06435_c), EC 6.1.1.16
   tRNA(Cys) + ATP + L-Cysteine ⇌ L-Cysteinyl-tRNA(Cys) + PPi + AMP + H+  (cytosol)
   Genes: vpr:Vpar_1015

4. Histidyl-tRNA synthetase (rxn30394_c), EC 6.1.1.21
   tRNA(His) + ATP + L-Histidine ⇌ L-Histidyl-tRNA(His) + PPi + AMP + H+  (cytosol)
   Genes: vpr:Vpar_1208

5. L-Methionine:tRNAMet ligase (AMP-forming) (rxn30165_c), EC 6.1.1.10
   tRNA(Met) + ATP + L-Methionine ⇌ L-Methionyl-tRNA + PPi + AMP + H+  (cytosol)
   Genes: prr:AT705_01635 or vpr:Vpar_0616

6. L-Tyrosine:tRNA(Tyr) ligase (AMP-forming) (rxn30167_c), EC 6.1.1.1
   tRNA(Tyr) + ATP + L-Tyrosine ⇌ L-Tyrosyl-tRNA(Tyr) + PPi + AMP + H+  (cytosol)
   Genes: mbc:MYB_02065 or vpr:Vpar_1063

7. L-Serine:tRNA(Ser) ligase (AMP-forming) (rxn06446_c), EC 6.1.1.11
   tRNA(Ser) + ATP + L-Serine ⇌ L-Seryl-tRNA(Ser) + PPi + AMP + 2 H+  (cytosol)
   Genes: vpr:Vpar_0514

8. L-Phenylalanine:tRNA(Ala) ligase (AMP-forming) (rxn30163_c), EC 6.1.1.20
   tRNA(Phe) + ATP + L-Phenylalanine ⇌ L-Phenylalanyl-tRNA(Phe) + PPi + AMP + H+  (cytosol)
   Genes: vpr:Vpar_1068 or vpr:Vpar_1067 or vdn:NCTC11831_00828

9. L-Valine:tRNAVal ligase (AMP-forming) (rxn35534_c), EC 6.1.1.9
   L-Valine + tRNA(Val) + ATP ⇌ L-Valyl-tRNA(Val) + PPi + AMP + H+  (cytosol)
   Genes: vpr:Vpar_1252

10. Glycine:tRNA(Gly) ligase (AMP-forming) (rxn35213_c), EC 6.1.1.14
   tRNA(Gly) + ATP + Glycine ⇌ Glycyl-tRNA(Gly) + PPi + AMP + H+  (cytosol)
   Genes: vpr:Vpar_0976 or vpr:Vpar_0977

11. Arginyl-tRNA synthetase (rxn30352_c), EC 6.1.1.19
   tRNA(Arg) + ATP + L-Arginine ⇌ L-Arginyl-tRNA + PPi + AMP + H+  (cytosol)
   Genes: vpr:Vpar_1585

12. Isoleucyl-tRNA synthetase (rxn30401_c), EC 6.1.1.5
   L-Isoleucine + tRNA(Ile) + ATP ⇌ L-Isoleucyl-tRNA(Ile) + PPi + AMP + H+  (cytosol)
   Genes: vpr:Vpar_0174

13. Alanine---Trna Ligase (rxn34556_c), EC 6.1.1.7
   tRNA(Ala) + ATP + L-Alanine ⇌ L-Alanyl-tRNA + PPi + AMP + H+  (cytosol)
   Genes: vdn:NCTC11831_00700

14. L-Threonine:tRNA(Thr) ligase (AMP-forming) (rxn30166_c), EC 6.1.1.3
   tRNA(Thr) + ATP + L-Threonine ⇌ L-Threonyl-tRNA(Thr) + PPi + AMP + 2 H+  (cytosol)
   Genes: vdn:NCTC11831_00710

15. L-Lysine:tRNALys ligase (AMP-forming) (rxn30164_c), EC 6.1.1.6
   tRNA(Lys) + ATP + L-Lysine ⇌ L-Lysyl-tRNA + PPi + AMP  (cytosol)
   Genes: vpr:Vpar_0510

16. L-Tryptophan -tRNA(Trp) ligase (AMP-forming) (rxn30443_c), EC 6.1.1.2
   tRNA(Trp) + ATP + L-Tryptophan ⇌ L-Tryptophanyl-tRNA(Trp) + PPi + AMP + H+  (cytosol)
   Genes: vdn:NCTC11831_00286

17. L-Leucine:tRNA(Leu) ligase (AMP-forming) (rxn30168_c), EC 6.1.1.4
   tRNA(Leu) + ATP + L-Leucine ⇌ L-Leucyl-tRNA + PPi + AMP + H+  (cytosol)
   Genes: vpr:Vpar_0964

18. L-Glutamine:tRNA(Gln) ligase (AMP-forming) (rxn06437_c), EC 6.1.1.18
   tRNA(Gln) + ATP + L-Glutamine ⇌ Gln-tRNA(Gln) + PPi + AMP + H+  (cytosol)
   Genes: vpr:Vpar_1277

19. Glu-Trna(Gln):L-Glutamine Amido-Ligase(Adp-Forming) (rxn10534_c), EC 6.3.5.7
   Glu-tRNA(Gln) + H2O + ATP + L-Glutamine ⇌ ADP + Phosphate + L-Glutamate + H+ + Gln-tRNA(Gln)  (cytosol)
   Genes: vpr:Vpar_0998 or vpr:Vpar_0997 or vpr:Vpar_0996

20. Asp-tRNA(Asn):L-glutamine amido-ligase (ADP-forming) (rxn11595_c), EC 6.3.5.6
   Asn-tRNA(Asn) + ADP + Phosphate + L-Glutamate + 2 H+ ⇌ Asp-tRNA(Asn) + H2O + ATP + L-Glutamine  (cytosol)
   Genes: vpr:Vpar_0998 or vpr:Vpar_0997 or vpr:Vpar_0996

21. Glutamate-Trna Ligase (Glutamyl-Trna Synthetase) (Glurs), Putative (rxn31244_c), EC 6.1.1.24
   ATP + L-Glutamate + tRNA(Gln) ⇌ PPi + AMP + Glu-tRNA(Gln)  (cytosol)
   Genes: vpr:Vpar_1017

Genes: arh:AHiyo8_14170, vpr:Vpar_0866, vpr:Vpar_1207, vpr:Vpar_1015, vpr:Vpar_1277, vpr:Vpar_1208, prr:AT705_01635, vpr:Vpar_0616, mbc:MYB_02065, vpr:Vpar_1063, vpr:Vpar_0514, vpr:Vpar_1068, vpr:Vpar_1067, vdn:NCTC11831_00828, vpr:Vpar_0998, vpr:Vpar_0997, vpr:Vpar_0996, vpr:Vpar_1252, vpr:Vpar_0976, vpr:Vpar_0977, vpr:Vpar_1585, vpr:Vpar_0174, vdn:NCTC11831_00700, vdn:NCTC11831_00710, vpr:Vpar_0510, vdn:NCTC11831_00286, vpr:Vpar_1017, vpr:Vpar_0964